Automatically generated model for Zebrafish-Skin-dko - Zebrafish-Skin-dko (SimonLammmm/ad-pd-retinoid): Sphingolipid metabolism
Organism: an organism or community that the file does not name
24 reactions.
The model file names no subsystems; reactions are grouped by the subsystem or pathway that their identifiers have in BiGG, VMH, KEGG or MetaCyc, so a group may be only a fragment of its pathway.

reaction | equation | compartment | EC | gene rule | PMID
SERPT: Palmitoyl-CoA:L-serine C-palmitoyltransferase (decarboxylating) [endoplasmic reticulum membrane] | L-Serine [cytoplasm] + Palmitoyl-CoA (n-C16:0CoA) [membrane] => Coenzyme A [cytoplasm] + CO2 [cytoplasm] + 3-Dehydrosphinganine C18H38NO2 [cytoplasm] | several | 2.3.1.50 | - | -
3DSPHR: Sphinganine:NADP+ 3-oxidoreductase [endoplasmic reticulum membrane] | Nicotinamide adenine dinucleotide phosphate - reduced [cytoplasm] + proton [cytoplasm] + 3-Dehydrosphinganine C18H38NO2 [cytoplasm] => Nicotinamide adenine dinucleotide phosphate [cytoplasm] + Sphinganine C18H40NO2 [membrane] | several | 1.1.1.102 | - | -
SLCBK1: ATP:sphinganine 1-phosphotransferase [plasma membrane] | ATP [cytoplasm] + Sphinganine C18H40NO2 [membrane] => ADP [cytoplasm] + Sphinganine 1 phosphate C18H39NO5P [membrane] | several | 2.7.1.91 | - | -
R1911_c: 3-sn-phosphatidate phosphohydrolase [endoplasmic reticulum membrane] | H2O [cytoplasm] + Sphinganine 1 phosphate C18H39NO5P [membrane] => Phosphate [cytoplasm] + Sphinganine C18H40NO2 [membrane] | several | 3.1.3.4 | - | -
DSAT: dihydrosphingosine N-acyltransferase [plasma membrane] | Acyl-CoA [cytoplasm] + Sphinganine C18H40NO2 [membrane] => Coenzyme A [cytoplasm] + proton [cytoplasm] + Dihydroceramide [membrane] | several | - | - | -
DHCRD1: fatty acid desaturase family protein [endoplasmic reticulum membrane] | Nicotinamide adenine dinucleotide phosphate - reduced [cytoplasm] + O2 [cytoplasm] + Dihydroceramide [membrane] => 2 H2O [cytoplasm] + Nicotinamide adenine dinucleotide phosphate [cytoplasm] + Ceramide [membrane] | several | - | - | -
CERK: ATP:ceramide 1-phosphotransferase [plasma membrane] | ATP [cytoplasm] + Ceramide [membrane] => ADP [cytoplasm] + Crmp hs c [membrane] | several | 2.7.1.138 | - | -
R1916_c: 1-Alkyl-2-acyl-sn-glycero-3-phosphate phosphohydrolase [plasma membrane] | H2O [cytoplasm] + Crmp hs c [membrane] => Phosphate [cytoplasm] + Ceramide [membrane] | several | 3.1.3.4 | - | -
R815_c: UDP-galactose:N-acylsphingosine D-galactosyltransferase [nuclear membrane] | UDPgalactose [cytoplasm] + Ceramide [membrane] => UDP [cytoplasm] + Galactocerebroside [membrane] | several | - | - | -
GALCe: D-galactosyl-N-acylsphingosine galactohydrolase [plasma membrane] | H2O [extracellular space] + Galactocerebroside [membrane] => D-Galactose [extracellular space] + Ceramide [membrane] | several | 3.2.1.62 | - | -
GALCl: D-galactosyl-N-acylsphingosine galactohydrolase [lysosome] | H2O [lysosomal lumen] + Galactocerebroside [membrane] <=> D-Galactose [lysosomal lumen] + Ceramide [membrane] | several | 3.2.1.46 | - | -
SMSpm: ceramide:phosphatidylcholine cholinephosphotransferase [plasma membrane] | Phosphatidylcholine [cytoplasm] + Ceramide [membrane] <=> Diacylglycerol [cytoplasm] + Sphingomyelin [membrane] | several | 2.7.8.27 | - | -
SMPD3g: Sphingomyelin cholinephosphohydrolase [Golgi membrane] | H2O [Golgi apparatus lumen] + Sphingomyelin [membrane] => Ceramide [membrane] + Choline phosphate C5H13NO4P [Golgi apparatus lumen] | several | 3.1.4.12 | - | -
SMPD3: Sphingomyelin cholinephosphohydrolase [plasma membrane] | H2O [cytoplasm] + Sphingomyelin [membrane] => Ceramide [membrane] + Choline phosphate C5H13NO4P [cytoplasm] | several | 3.1.4.12 | - | -
SMPD3e: Sphingomyelin cholinephosphohydrolase [plasma membrane] | H2O [extracellular space] + Sphingomyelin [membrane] => Ceramide [membrane] + Choline phosphate C5H13NO4P [extracellular space] | several | 3.1.4.12 | - | -
SMPD3l: Sphingomyelin cholinephosphohydrolase [lysosomal membrane] | H2O [lysosomal lumen] + Sphingomyelin [membrane] => Ceramide [membrane] + Choline phosphate C5H13NO4P [lysosomal lumen] | several | 3.1.4.12 | - | -
SMPD3m: Sphingomyelin cholinephosphohydrolase [mitochondrial inner membrane] | H2O [mitochondrial matrix] + Sphingomyelin [membrane] => Ceramide [membrane] + Choline phosphate C5H13NO4P [mitochondrial matrix] | several | 3.1.4.12 | - | -
R1495_l: Acylneuraminyl hydrolase [lysosome] | N-Acetylneuraminate [lysosomal lumen] + Galactocerebroside [membrane] <=> H2O [lysosomal lumen] + GM4 [membrane] | several | 3.2.1.18 | - | -
R1917_e: 1-Alkyl-2-acyl-sn-glycero-3-phosphate phosphohydrolase [plasma membrane] | H2O [extracellular space] + Crmp hs c [membrane] => Phosphate [extracellular space] + Ceramide [membrane] | several | 3.1.3.4 | - | -
SBPP1: 3-sn-phosphatidate phosphohydrolase [plasma membrane] | H2O [cytoplasm] + Sphinganine 1 phosphate C18H39NO5P [membrane] => Phosphate [cytoplasm] + Sphinganine C18H40NO2 [membrane] | several | 3.1.3.4 | - | -
R1913_e: 3-sn-phosphatidate phosphohydrolase [plasma membrane] | H2O [extracellular space] + Sphinganine 1 phosphate C18H39NO5P [membrane] => Phosphate [extracellular space] + Sphinganine C18H40NO2 [membrane] | several | 3.1.3.4 | - | -
SBPP3e: 3-sn-phosphatidate phosphohydrolase [plasma membrane] | H2O [extracellular space] + Sphs1p c [extracellular space] => Phosphate [extracellular space] + Sphings c [membrane] | several | 3.1.3.4 | - | -
SPHK21c: ATP:sphingosine 1-phosphotransferase; [plasma membrane] | ATP [cytoplasm] + Sphings c [membrane] => ADP [cytoplasm] + Sphs1p c [cytoplasm] | several | 2.7.1.91 | - | -
SBPP3: 3-sn-phosphatidate phosphohydrolase [plasma membrane] | H2O [cytoplasm] + Sphs1p c [cytoplasm] => Phosphate [cytoplasm] + Sphings c [membrane] | several | 3.1.3.4 | - | -